A KEGG organism pathway
Organism: Variovorax sp. PMC12 (Prokaryotes > Bacteria > Betaproteobacteria > Variovorax)
Derived from the reference map by orthology, which does not show that the pathway is active here.

Reaction sequence 1:
1. D-Fructose 6-phosphate => D-Glucosamine 6-phosphate. L-Glutamine + D-Fructose 6-phosphate <=> L-Glutamate + D-Glucosamine 6-phosphate (R00768, EC 2.6.1.16). Catalysed by glutamine---fructose-6-phosphate transaminase (isomerizing): glmS (C4F17_14105).
2. D-Glucosamine 6-phosphate => alpha-D-Glucosamine 1-phosphate. alpha-D-Glucosamine 1-phosphate <=> D-Glucosamine 6-phosphate (R02060, EC 5.4.2.10). Catalysed by phosphoglucosamine mutase: C4F17_06485.
3. alpha-D-Glucosamine 1-phosphate => N-Acetyl-alpha-D-glucosamine 1-phosphate. Acetyl-CoA + alpha-D-Glucosamine 1-phosphate <=> CoA + N-Acetyl-alpha-D-glucosamine 1-phosphate (R05332, EC 2.3.1.157). Catalysed by bifunctional UDP-N-acetylglucosamine pyrophosphorylase / glucosamine-1-phosphate N-acetyltransferase: glmU (C4F17_14115).
4. N-Acetyl-alpha-D-glucosamine 1-phosphate => UDP-N-acetyl-alpha-D-glucosamine. UTP + N-Acetyl-alpha-D-glucosamine 1-phosphate <=> Diphosphate + UDP-N-acetyl-alpha-D-glucosamine (R00416, EC 2.7.7.23). Catalysed by bifunctional UDP-N-acetylglucosamine pyrophosphorylase / glucosamine-1-phosphate N-acetyltransferase: glmU.
5. UDP-N-acetyl-alpha-D-glucosamine => UDP-N-acetyl-3-(1-carboxyvinyl)-D-glucosamine. Phosphoenolpyruvate + UDP-N-acetyl-alpha-D-glucosamine <=> UDP-N-acetyl-3-(1-carboxyvinyl)-D-glucosamine + Orthophosphate (R00660, EC 2.5.1.7). Catalysed by UDP-N-acetylglucosamine 1-carboxyvinyltransferase: C4F17_01665, murA (C4F17_13260).
6. UDP-N-acetyl-3-(1-carboxyvinyl)-D-glucosamine => UDP-N-acetylmuramate. UDP-N-acetylmuramate + NAD+ <=> UDP-N-acetyl-3-(1-carboxyvinyl)-D-glucosamine + NADH + H+ (R03191, EC 1.3.1.98). Catalysed by UDP-N-acetylmuramate dehydrogenase: C4F17_26510. Alternatively: UDP-N-acetylmuramate + NADP+ <=> UDP-N-acetyl-3-(1-carboxyvinyl)-D-glucosamine + NADPH + H+ (R03192, EC 1.3.1.98). Catalysed by UDP-N-acetylmuramate dehydrogenase: C4F17_26510.

Reaction sequence 2:
1. D-Ribulose 5-phosphate => D-Arabinose 5-phosphate. D-Arabinose 5-phosphate <=> D-Ribulose 5-phosphate (R01530, EC 5.3.1.13). Catalysed by arabinose-5-phosphate isomerase: C4F17_19110.
2. D-Arabinose 5-phosphate => 3-Deoxy-D-manno-octulosonate 8-phosphate. 3-Deoxy-D-manno-octulosonate 8-phosphate + Orthophosphate <=> Phosphoenolpyruvate + D-Arabinose 5-phosphate + H2O (R03254, EC 2.5.1.55). Catalysed by 2-dehydro-3-deoxyphosphooctonate aldolase (KDO 8-P synthase): C4F17_02115.
3. 3-Deoxy-D-manno-octulosonate 8-phosphate => 3-Deoxy-D-manno-octulosonate. 3-Deoxy-D-manno-octulosonate 8-phosphate + H2O <=> 3-Deoxy-D-manno-octulosonate + Orthophosphate (R03350, EC 3.1.3.45). Catalysed by 3-deoxy-D-manno-octulosonate 8-phosphate phosphatase (KDO 8-P phosphatase): C4F17_19115.
4. 3-Deoxy-D-manno-octulosonate => CMP-3-deoxy-D-manno-octulosonate. CTP + 3-Deoxy-D-manno-octulosonate <=> Diphosphate + CMP-3-deoxy-D-manno-octulosonate (R03351, EC 2.7.7.38). Catalysed by 3-deoxy-manno-octulosonate cytidylyltransferase (CMP-KDO synthetase): C4F17_06420.

Reaction sequence 3:
1. D-Glucose 1-phosphate => dTDP-glucose. dTTP + D-Glucose 1-phosphate <=> Diphosphate + dTDP-glucose (R02328, EC 2.7.7.24). Catalysed by glucose-1-phosphate thymidylyltransferase: rfbA (C4F17_15450).
2. dTDP-glucose => dTDP-4-oxo-6-deoxy-D-glucose. dTDP-glucose <=> dTDP-4-oxo-6-deoxy-D-glucose + H2O (R06513, EC 4.2.1.46). Catalysed by dTDP-glucose 4,6-dehydratase: rfbB (C4F17_15460).
3. dTDP-4-oxo-6-deoxy-D-glucose <=> dTDP-4-dehydro-beta-L-rhamnose (R06514, EC 5.1.3.13). Catalysed by dTDP-4-dehydrorhamnose 3,5-epimerase: rfbC (C4F17_15380).
4. dTDP-4-dehydro-beta-L-rhamnose => dTDP-L-rhamnose. dTDP-L-rhamnose + NADP+ <=> dTDP-4-dehydro-beta-L-rhamnose + NADPH + H+ (R02777, EC 1.1.1.133). Catalysed by dTDP-4-dehydrorhamnose reductase: C4F17_15455.

Reaction sequence 4:
1. 1,6-Anhydro-N-acetyl-beta-muramate => N-Acetylmuramic acid 6-phosphate. ATP + 1,6-Anhydro-N-acetyl-beta-muramate + H2O <=> ADP + N-Acetylmuramic acid 6-phosphate (R12755, EC 2.7.1.170). Catalysed by anhydro-N-acetylmuramic acid kinase: C4F17_22720.
2. N-Acetylmuramic acid 6-phosphate => N-Acetylmuramate. N-Acetylmuramic acid 6-phosphate + H2O <=> N-Acetylmuramate + Orthophosphate (R11785, EC 3.1.3.105). Catalysed by N-acetyl-D-muramate 6-phosphate phosphatase: gph (C4F17_10330).
3. N-Acetylmuramate => N-Acetylmuramic acid alpha-1-phosphate. N-Acetylmuramate + ATP <=> N-Acetylmuramic acid alpha-1-phosphate + ADP (R11024, EC 2.7.1.221). Catalysed by N-acetylmuramate 1-kinase: C4F17_19200.
4. N-Acetylmuramic acid alpha-1-phosphate => UDP-N-acetylmuramate. N-Acetylmuramic acid alpha-1-phosphate + UTP <=> UDP-N-acetylmuramate + Diphosphate (R11025, EC 2.7.7.99). Catalysed by N-acetyl-alpha-D-muramate 1-phosphate uridylyltransferase: C4F17_19310.

Reaction sequence 5:
1. alpha-D-Glucose => alpha-D-Glucose 6-phosphate. ATP + alpha-D-Glucose <=> ADP + alpha-D-Glucose 6-phosphate (R01786, EC 2.7.1.2). Catalysed by glucokinase: C4F17_14240.
2. alpha-D-Glucose 6-phosphate => D-Glucose 1-phosphate. D-Glucose 1-phosphate <=> alpha-D-Glucose 6-phosphate (R00959, EC 5.4.2.2). Catalysed by phosphoglucomutase: C4F17_04420.
3. D-Glucose 1-phosphate => UDP-glucose. UTP + D-Glucose 1-phosphate <=> Diphosphate + UDP-glucose (R00289, EC 2.7.7.9). Catalysed by UTP--glucose-1-phosphate uridylyltransferase: galU (C4F17_12065).

Reaction sequence 6:
1. D-Fructose 6-phosphate <=> D-Mannose 6-phosphate. D-Mannose 6-phosphate <=> D-Fructose 6-phosphate (R00772, EC 5.3.1.8). Catalysed by mannose-1-phosphate guanylyltransferase / mannose-6-phosphate isomerase: C4F17_05190.
2. D-Mannose 6-phosphate <=> D-Mannose 1-phosphate (R01818, EC 5.4.2.8). Catalysed by phosphomannomutase: C4F17_10065.
3. D-Mannose 1-phosphate => GDP-mannose. GTP + D-Mannose 1-phosphate <=> Diphosphate + GDP-mannose (R00885, EC 2.7.7.13). Catalysed by mannose-1-phosphate guanylyltransferase / mannose-6-phosphate isomerase: C4F17_05190.

Reaction sequence 7:
1. GDP-mannose => GDP-4-dehydro-6-deoxy-D-mannose. GDP-mannose <=> GDP-4-dehydro-6-deoxy-D-mannose + H2O (R00888, EC 4.2.1.47). Catalysed by GDPmannose 4,6-dehydratase: gmd (C4F17_05145).
2. GDP-4-dehydro-6-deoxy-D-mannose => GDP-6-deoxy-D-mannose. GDP-6-deoxy-D-mannose + NAD+ <=> GDP-4-dehydro-6-deoxy-D-mannose + NADH + H+ (R03397, EC 1.1.1.281). Catalysed by GDP-4-dehydro-6-deoxy-D-mannose reductase: C4F17_15435. Alternatively: GDP-6-deoxy-D-mannose + NADP+ <=> GDP-4-dehydro-6-deoxy-D-mannose + NADPH + H+ (R03399, EC 1.1.1.281). Catalysed by GDP-4-dehydro-6-deoxy-D-mannose reductase: C4F17_15435.

Reaction sequence 8 (genes listed for only part of it):
1. D-Glucose 1-phosphate => CDP-glucose. CTP + D-Glucose 1-phosphate <=> Diphosphate + CDP-glucose (R00956, EC 2.7.7.33). Catalysed by glucose-1-phosphate cytidylyltransferase: rfbF (C4F17_15420).
2. CDP-glucose => CDP-4-dehydro-6-deoxy-D-glucose. CDP-glucose <=> CDP-4-dehydro-6-deoxy-D-glucose + H2O (R02426, EC 4.2.1.45). Catalysed by CDP-glucose 4,6-dehydratase: rfbG (C4F17_15415).
3. CDP-4-dehydro-6-deoxy-D-glucose => CDP-4-dehydro-3,6-dideoxy-D-glucose. CDP-4-dehydro-3,6-dideoxy-D-glucose + NAD+ + H2O <=> CDP-4-dehydro-6-deoxy-D-glucose + NADH + H+ (R03391, EC 1.17.1.1). Catalysed by CDP-4-dehydro-6-deoxyglucose reductase, E3: C4F17_12505, C4F17_29610; CDP-4-dehydro-6-deoxyglucose reductase, E1: C4F17_15410. Alternatively: CDP-4-dehydro-3,6-dideoxy-D-glucose + NADP+ + H2O <=> CDP-4-dehydro-6-deoxy-D-glucose + NADPH + H+ (R03392, EC 1.17.1.1). Catalysed by CDP-4-dehydro-6-deoxyglucose reductase, E3: C4F17_12505, C4F17_29610; CDP-4-dehydro-6-deoxyglucose reductase, E1: C4F17_15410.
4. CDP-4-dehydro-3,6-dideoxy-D-glucose => CDP-3,6-dideoxy-D-glucose. Reaction R04265. No gene is listed for this step.
5. CDP-3,6-dideoxy-D-glucose => CDP-3,6-dideoxy-D-mannose. Reaction R04266. No gene is listed for this step.

Reaction sequence 9 (genes listed for only part of it):
1. Sedoheptulose 7-phosphate <=> D-glycero-alpha-D-manno-Heptose 7-phosphate (R09769, EC 5.3.1.28). Catalysed by D-sedoheptulose 7-phosphate isomerase: C4F17_21865.
2. D-glycero-alpha-D-manno-Heptose 7-phosphate => D-glycero-alpha-D-manno-Heptose 1,7-bisphosphate. Reaction R09770. No gene is listed for this step.
3. D-glycero-alpha-D-manno-Heptose 1,7-bisphosphate => D-glycero-alpha-D-manno-Heptose 1-phosphate. D-glycero-alpha-D-manno-Heptose 1,7-bisphosphate + H2O <=> D-glycero-alpha-D-manno-Heptose 1-phosphate + Orthophosphate (R09771, EC 3.1.3.83). Catalysed by D-glycero-D-manno-heptose 1,7-bisphosphate phosphatase: C4F17_22350.
4. D-glycero-alpha-D-manno-Heptose 1-phosphate => GDP-D-glycero-alpha-D-manno-heptose. Reaction R09772. No gene is listed for this step.

Further reactions:
* Sedoheptulose 7-phosphate <=> D-glycero-beta-D-manno-Heptose 7-phosphate (R05645, EC 5.3.1.28). Catalysed by D-sedoheptulose 7-phosphate isomerase: C4F17_21865.
* D-glycero-beta-D-manno-Heptose 1,7-bisphosphate => D-glycero-beta-D-manno-Heptose 1-phosphate. D-glycero-beta-D-manno-Heptose 1,7-bisphosphate + H2O <=> D-glycero-beta-D-manno-Heptose 1-phosphate + Orthophosphate (R05647, EC 3.1.3.82). Catalysed by D-glycero-D-manno-heptose 1,7-bisphosphate phosphatase: C4F17_22350.
* UDP-glucose => UDP-glucuronate. UDP-glucose + H2O + 2 NAD+ <=> UDP-glucuronate + 2 NADH + 2 H+ (R00286, EC 1.1.1.22). Catalysed by UDPglucose 6-dehydrogenase: C4F17_20935.
* GDP-4-dehydro-6-deoxy-D-mannose => GDP-L-fucose. GDP-L-fucose + NADP+ <=> GDP-4-dehydro-6-deoxy-D-mannose + NADPH + H+ (R05692, EC 1.1.1.271). Catalysed by GDP-L-fucose synthase: C4F17_05140.
* UDP-glucose <=> UDP-alpha-D-galactose (R00291, EC 5.1.3.2). Catalysed by UDP-glucose 4-epimerase: galE (C4F17_05180), galE (C4F17_15375).
* D-Glucose 1-phosphate => ADP-glucose. ATP + D-Glucose 1-phosphate <=> Diphosphate + ADP-glucose (R00948, EC 2.7.7.27). Catalysed by glucose-1-phosphate adenylyltransferase: glgC (C4F17_16590).
* alpha-D-Glucose 6-phosphate <=> D-Fructose 6-phosphate (R13199, EC 5.3.1.9). Catalysed by glucose-6-phosphate isomerase: C4F17_13640.
* N-Acetyl-D-glucosamine => N-Acetyl-alpha-D-glucosamine 1-phosphate. N-Acetyl-D-glucosamine + ATP <=> N-Acetyl-alpha-D-glucosamine 1-phosphate + ADP (R08968, EC 2.7.1.162, 2.7.1.-). Catalysed by N-acetylmuramate 1-kinase: C4F17_19200.
* D-Fructose => D-Fructose 6-phosphate. ATP + D-Fructose <=> ADP + D-Fructose 6-phosphate (R00760, EC 2.7.1.4). Catalysed by fructokinase: C4F17_13580.

Name of this pathway: Biosynthesis of nucleotide sugars - Variovorax sp. PMC12
KEGG pathway vam01250
Class: Pathway map

Modules complete in this genome:
* CMP-KDO biosynthesis, ribulose-5P => CMP-KDO (M00063)
* UDP-Glc biosynthesis, Glc => UDP-Glc (M00549)
* dTDP-L-Rha biosynthesis, Glc-1P => dTDP-L-Rha (M00793)
* UDP-GlcNAc biosynthesis, prokaryotes, Fru-6P => UDP-GlcNAc (M00909)
* UDP-MurNAc biosynthesis, Fru-6P => UDP-MurNAc (M00995)
* GDP-L-Fuc biosynthesis, GDP-Man => GDP-L-Fuc (M01016)
* UDP-MurNAc biosynthesis, anhMurNAc => UDP-MurNAc (M00996)
* GDP-Man biosynthesis, Fru-6P => GDP-Man (M01000)
* GDP-D-Rha biosynthesis, GDP-Man => GDP-D-Rha (M01018)
